A KEGG organism pathway
Organism: Pseudomonas monsensis (Prokaryotes > Bacteria > other Gammaproteobacteria > Pseudomonas) (part 9 of 9)
Projected from a reference pathway through KEGG orthologs, so not all of it need apply to this organism.

Further reactions:
  Peptide <=> L-Proline. Peptide + H2O <=> L-Proline + Peptide (R00135, EC 3.4.11.5). Catalysed by proline iminopeptidase: pip (HV782_002895).
  4-Hydroxy-2-oxoglutarate <=> Glyoxylate. 4-Hydroxy-2-oxoglutarate <=> Pyruvate + Glyoxylate (R00470, EC 4.1.3.42). Catalysed by 2-dehydro-3-deoxyphosphogluconate aldolase / (4S)-4-hydroxy-2-oxoglutarate aldolase: HV782_022275.
  L-Asparagine <=> L-Aspartate. L-Asparagine + H2O <=> L-Aspartate + Ammonia (R00485, EC 3.5.1.1, 3.5.1.38). Catalysed by L-asparaginase: HV782_000590; glutamin-(asparagin-)ase: HV782_010850.
  Nitrile <=> Ammonia. Nitrile + 2 H2O <=> Carboxylate + Ammonia (R00540, EC 3.5.5.1). Catalysed by nitrilase: HV782_015890.
  L-Asparagine <=> L-Aspartate. ATP + L-Aspartate + L-Glutamine + H2O <=> AMP + Diphosphate + L-Asparagine + L-Glutamate (R00578, EC 6.3.5.4). Catalysed by asparagine synthase (glutamine-hydrolysing): HV782_020925.
  ITP <=> IMP. ITP + H2O <=> IMP + Diphosphate (R00720, EC 3.6.1.66). Catalysed by XTP/dITP diphosphohydrolase: rdgB; nucleoside triphosphate diphosphatase: mazG.
  ITP <=> IDP. ATP + IDP <=> ADP + ITP (R00722, EC 2.7.4.6). Catalysed by nucleoside-diphosphate kinase: ndk.
  Ethanol <=> Acetaldehyde. Ethanol + NADP+ <=> Acetaldehyde + NADPH + H+ (R00746, EC 1.1.1.2). Catalysed by alcohol dehydrogenase (NADP+): HV782_017185, HV782_021025.
  Ethanol <=> Acetaldehyde. Ethanol + NAD+ <=> Acetaldehyde + NADH + H+ (R00754, EC 1.1.1.1). Catalysed by S-(hydroxymethyl)glutathione dehydrogenase / alcohol dehydrogenase: HV782_006695; alcohol dehydrogenase, propanol-preferring: HV782_014615; alcohol dehydrogenase: yiaY; alcohol / (R,R)-butanediol / aldehyde dehydrogenase: HV782_012145.
  Mannitol <=> D-Fructose. Mannitol + NAD+ <=> D-Fructose + NADH + H+ (R00868, EC 1.1.1.67). Catalysed by mannitol 2-dehydrogenase: HV782_014470.
  D-Ribose <=> D-Ribose 5-phosphate. ATP + D-Ribose <=> ADP + D-Ribose 5-phosphate (R01051, EC 2.7.1.15). Catalysed by ribokinase: rbsK (HV782_010880).
  ADP-ribose <=> D-Ribose 5-phosphate. ADP-ribose + H2O <=> AMP + D-Ribose 5-phosphate (R01054, EC 3.6.1.13, 3.6.1.-). Catalysed by ADP-ribose diphosphatase: HV782_003440; ADP compounds hydrolase: nudE (HV782_002435).
  2-Oxosuccinamate <=> Oxaloacetate. 2-Oxosuccinamate + H2O <=> Oxaloacetate + Ammonia (R00348, EC 3.5.1.3). Catalysed by omega-amidase: HV782_023645.
  Acyl-[acyl-carrier protein] <=> trans-2,3-Dehydroacyl-[acyl-carrier protein]. Acyl-[acyl-carrier protein] + NADP+ <=> trans-2,3-Dehydroacyl-[acyl-carrier protein] + NADPH + H+ (R01404, EC 1.3.1.10). Catalysed by enoyl-[acyl-carrier protein] reductase I: HV782_017435.
  5-Methylcytosine <=> Thymine. 5-Methylcytosine + H2O <=> Thymine + Ammonia (R01411, EC 3.5.4.1). Catalysed by cytosine/creatinine deaminase: codA.
  Cob(I)alamin <=> Cobamide coenzyme. ATP + Cob(I)alamin <=> Triphosphate + Cobamide coenzyme (R01492, EC 2.5.1.17). Catalysed by cob(I)alamin adenosyltransferase: HV782_022595; cob(I)alamin adenosyltransferase: cobO.
  2-Amino-2-deoxy-D-gluconate <=> 2-Dehydro-3-deoxy-D-gluconate. 2-Amino-2-deoxy-D-gluconate <=> 2-Dehydro-3-deoxy-D-gluconate + Ammonia (R01544, EC 4.3.1.9). Catalysed by glucosaminate ammonia-lyase: trxB (HV782_005500).
  Deoxycytidine <=> dCMP. dCMP + H2O <=> Deoxycytidine + Orthophosphate (R01664, EC 3.1.3.5). Catalysed by 5'-nucleotidase: HV782_020465; 5'/3'-nucleotidase: surE.
  Pyridoxal <=> Pyridoxamine. Pyridoxamine + H2O + Oxygen <=> Pyridoxal + Ammonia + Hydrogen peroxide (R01710, EC 1.4.3.5). Catalysed by pyridoxamine 5'-phosphate oxidase: pdxH.
  Pyridoxal <=> Pyridoxine. Pyridoxine + Oxygen <=> Pyridoxal + Hydrogen peroxide (R01711, EC 1.4.3.5). Catalysed by pyridoxamine 5'-phosphate oxidase: pdxH.
  (R)-S-Lactoylglutathione <=> (R)-Lactate. (R)-S-Lactoylglutathione + H2O <=> Glutathione + (R)-Lactate (R01736, EC 3.1.2.6). Catalysed by hydroxyacylglutathione hydrolase: gloB (HV782_017400), HV782_024200.
  2-Keto-D-gluconic acid <=> D-Gluconic acid. D-Gluconic acid + NADP+ <=> 2-Keto-D-gluconic acid + NADPH + H+ (R01739, EC 1.1.1.215). Catalysed by glyoxylate/hydroxypyruvate/2-ketogluconate reductase: HV782_005725.
  2-Keto-D-gluconic acid <=> D-Gluconic acid. D-Gluconic acid + FAD <=> 2-Keto-D-gluconic acid + FADH2 (R01741, EC 1.1.99.3). Catalysed by gluconate 2-dehydrogenase alpha chain: HV782_001465; gluconate 2-dehydrogenase gamma chain: HV782_001470.
  O-Acetyl-L-homoserine <=> L-Homoserine. Acetyl-CoA + L-Homoserine <=> CoA + O-Acetyl-L-homoserine (R01776, EC 2.3.1.31). Catalysed by homoserine O-acetyltransferase/O-succinyltransferase: HV782_027435.
  Quinate <=> 3-Dehydroquinate. Quinate + NAD+ <=> 3-Dehydroquinate + NADH + H+ (R01872, EC 1.1.1.24). Catalysed by quinate/shikimate dehydrogenase (NAD+): HV782_025280.
  Quinate <=> 3-Dehydroquinate. Quinate + PQQ <=> PQQH2 + 3-Dehydroquinate (R01873, EC 1.1.5.8). Catalysed by quinate dehydrogenase (quinone): HV782_015100.
  N-Methylhistamine <=> Methylimidazole acetaldehyde. N-Methylhistamine + H2O + Oxygen <=> Methylimidazole acetaldehyde + Ammonia + Hydrogen peroxide (R04674, EC 1.4.3.4). Catalysed by monoamine oxidase: HV782_027260.
  Mannitol <=> D-Mannitol 1-phosphate. D-Mannitol 1-phosphate + H2O <=> Mannitol + Orthophosphate (R02167, EC 3.1.3.22). Catalysed by mannitol-1-/sugar-/sorbitol-6-phosphatase: HV782_018105.
  (S)-Lactaldehyde <=> (S)-Lactate. (S)-Lactaldehyde + NAD+ + H2O <=> (S)-Lactate + NADH + H+ (R01446, EC 1.2.1.22). Catalysed by lactaldehyde dehydrogenase / glycolaldehyde dehydrogenase: aldA.
  (S)-Lactaldehyde <=> Methylglyoxal. (S)-Lactaldehyde + NAD+ <=> Methylglyoxal + NADH + H+ (R10715, EC 1.1.1.6). Catalysed by glycerol dehydrogenase: HV782_014670.
  Nicotinamide-beta-riboside <=> Nicotinamide D-ribonucleotide. Nicotinamide D-ribonucleotide + H2O <=> Nicotinamide-beta-riboside + Orthophosphate (R02323, EC 3.1.3.5). Catalysed by 5'-nucleotidase: HV782_020465; 5'/3'-nucleotidase: surE.
  Nicotinamide D-ribonucleotide <=> NAD+. NAD+ + H2O <=> AMP + Nicotinamide D-ribonucleotide (R00103, EC 3.6.1.22, 3.6.1.9). Catalysed by NAD+ diphosphatase: nudC; nucleoside triphosphate diphosphatase: mazG.
  Nicotinamide D-ribonucleotide <=> NAD+. ATP + Nicotinamide D-ribonucleotide <=> Diphosphate + NAD+ (R00137, EC 2.7.7.18). Catalysed by nicotinate-nucleotide adenylyltransferase: nadD.
  Nicotinamide D-ribonucleotide <=> Nicotinate D-ribonucleotide. Nicotinamide D-ribonucleotide + H2O <=> Nicotinate D-ribonucleotide + Ammonia (R02322, EC 3.5.1.42). Catalysed by nicotinamide-nucleotide amidase: HV782_006920.
  Deoxyuridine <=> dUMP. dUMP + H2O <=> Deoxyuridine + Orthophosphate (R02102, EC 3.1.3.5). Catalysed by 5'-nucleotidase: HV782_020465; 5'/3'-nucleotidase: surE.
  (R)-S-Lactoylglutathione <=> Methylglyoxal. (R)-S-Lactoylglutathione <=> Glutathione + Methylglyoxal (R02530, EC 4.4.1.5). Catalysed by lactoylglutathione lyase: gloA (HV782_014215).
  2-Keto-D-gluconic acid <=> 6-Phospho-2-dehydro-D-gluconate. ATP + 2-Keto-D-gluconic acid <=> ADP + 6-Phospho-2-dehydro-D-gluconate (R02658, EC 2.7.1.13). Catalysed by dehydrogluconokinase: HV782_014305.
  6-Phospho-2-dehydro-D-gluconate <=> 6-Phospho-D-gluconate. 6-Phospho-D-gluconate + NAD+ <=> 6-Phospho-2-dehydro-D-gluconate + NADH + H+ (R02032, EC 1.1.1.43). Catalysed by phosphogluconate 2-dehydrogenase: HV782_014295.
  6-Phospho-2-dehydro-D-gluconate <=> 6-Phospho-D-gluconate. 6-Phospho-D-gluconate + NADP+ <=> 6-Phospho-2-dehydro-D-gluconate + NADPH + H+ (R02034, EC 1.1.1.43). Catalysed by phosphogluconate 2-dehydrogenase: HV782_014295.
  beta-D-Fructose 6-phosphate <=> alpha-D-Glucose 6-phosphate. alpha-D-Glucose 6-phosphate <=> beta-D-Fructose 6-phosphate (R02740, EC 5.3.1.9). Catalysed by glucose-6-phosphate isomerase: pgi.
  2-Deoxy-D-ribose 5-phosphate <=> Deoxyribose. 2-Deoxy-D-ribose 5-phosphate + ADP <=> Deoxyribose + ATP (R02750, EC 2.7.1.15). Catalysed by ribokinase: rbsK.
  3-Oxoacyl-[acyl-carrier protein] <=> (3R)-3-Hydroxyacyl-[acyl-carrier protein]. (3R)-3-Hydroxyacyl-[acyl-carrier protein] + NADP+ <=> 3-Oxoacyl-[acyl-carrier protein] + NADPH + H+ (R02767, EC 1.1.1.100). Catalysed by 3-oxoacyl-[acyl-carrier protein] reductase: HV782_004270, HV782_004570, HV782_009940, HV782_014665, HV782_015045, fabG, HV782_023050.
  (3R)-3-Hydroxyacyl-[acyl-carrier protein] <=> trans-2,3-Dehydroacyl-[acyl-carrier protein]. (3R)-3-Hydroxyacyl-[acyl-carrier protein] <=> trans-2,3-Dehydroacyl-[acyl-carrier protein] + H2O (R10208, EC 4.2.1.59). Catalysed by 3-hydroxyacyl-[acyl-carrier protein] dehydratase / trans-2-decenoyl-[acyl-carrier protein] isomerase: fabA; 3-hydroxyacyl-[acyl-carrier-protein] dehydratase: fabZ.
  UDP-N-acetylmuramoyl-L-alanine <=> UDP-N-acetylmuramoyl-L-alanyl-D-glutamate. ATP + UDP-N-acetylmuramoyl-L-alanine + D-Glutamate <=> ADP + Orthophosphate + UDP-N-acetylmuramoyl-L-alanyl-D-glutamate (R02783, EC 6.3.2.9). Catalysed by UDP-N-acetylmuramoylalanine--D-glutamate ligase: murD (HV782_024055).
  UDP-N-acetylmuramoyl-L-alanyl-gamma-D-glutamyl-L-lysine <=> UDPMurNAc(oyl-L-Ala-D-gamma-Glu-L-Lys-D-Ala-D-Ala). ATP + UDP-N-acetylmuramoyl-L-alanyl-gamma-D-glutamyl-L-lysine + D-Alanyl-D-alanine <=> ADP + Orthophosphate + UDPMurNAc(oyl-L-Ala-D-gamma-Glu-L-Lys-D-Ala-D-Ala) (R04573, EC 6.3.2.10). Catalysed by UDP-N-acetylmuramoyl-tripeptide--D-alanyl-D-alanine ligase: HV782_024065.
  UDPMurNAc(oyl-L-Ala-D-gamma-Glu-L-Lys-D-Ala-D-Ala) <=> MurAc(oyl-L-Ala-D-gamma-Glu-L-Lys-D-Ala-D-Ala)-diphospho-undecaprenol. UDPMurNAc(oyl-L-Ala-D-gamma-Glu-L-Lys-D-Ala-D-Ala) + di-trans,poly-cis-Undecaprenyl phosphate <=> UMP + MurAc(oyl-L-Ala-D-gamma-Glu-L-Lys-D-Ala-D-Ala)-diphospho-undecaprenol (R05629, EC 2.7.8.13). Catalysed by phospho-N-acetylmuramoyl-pentapeptide-transferase: mraY.
  MurAc(oyl-L-Ala-D-gamma-Glu-L-Lys-D-Ala-D-Ala)-diphospho-undecaprenol <=> Undecaprenyl-diphospho-N-acetylmuramoyl-(N-acetylglucosamine)-L-alanyl-gamma-D-glutamyl-L-lysyl-D-alanyl-D-alanine. MurAc(oyl-L-Ala-D-gamma-Glu-L-Lys-D-Ala-D-Ala)-diphospho-undecaprenol + UDP-N-acetyl-alpha-D-glucosamine <=> Undecaprenyl-diphospho-N-acetylmuramoyl-(N-acetylglucosamine)-L-alanyl-gamma-D-glutamyl-L-lysyl-D-alanyl-D-alanine + UDP (R05662, EC 2.4.1.227). Catalysed by UDP-N-acetylglucosamine--N-acetylmuramyl-(pentapeptide) pyrophosphoryl-undecaprenol N-acetylglucosamine transferase: murG.
  XTP <=> Xanthosine 5'-phosphate. XTP + H2O <=> Xanthosine 5'-phosphate + Diphosphate (R02720, EC 3.6.1.66). Catalysed by XTP/dITP diphosphohydrolase: rdgB.
  5-Hydroxyindoleacetaldehyde <=> Serotonin. Serotonin + H2O + Oxygen <=> 5-Hydroxyindoleacetaldehyde + Ammonia + Hydrogen peroxide (R02908, EC 1.4.3.4). Catalysed by monoamine oxidase: HV782_027260.
  Pantetheine <=> Pantetheine 4'-phosphate. ATP + Pantetheine <=> ADP + Pantetheine 4'-phosphate (R02971, EC 2.7.1.33). Catalysed by type III pantothenate kinase: HV782_026310.
  UDP-N-acetylmuramoyl-L-alanine <=> UDP-N-acetylmuramate. ATP + UDP-N-acetylmuramate + L-Alanine <=> ADP + Orthophosphate + UDP-N-acetylmuramoyl-L-alanine (R03193, EC 6.3.2.8). Catalysed by UDP-N-acetylmuramate--alanine ligase: murC (HV782_024040).
  4-Trimethylammoniobutanoate <=> Carnitine. 4-Trimethylammoniobutanoate + 2-Oxoglutarate + Oxygen <=> Carnitine + Succinate + CO2 (R02397, EC 1.14.11.1). Catalysed by gamma-butyrobetaine dioxygenase: HV782_027010.
  2-Carboxy-2,5-dihydro-5-oxofuran-2-acetate <=> 3-Carboxy-cis,cis-muconate (R03307, EC 5.5.1.2). Catalysed by 3-carboxy-cis,cis-muconate cycloisomerase: HV782_007410.
  3-Carboxy-cis,cis-muconate <=> 3,4-Dihydroxybenzoate. 3,4-Dihydroxybenzoate + Oxygen <=> 3-Carboxy-cis,cis-muconate (R01631, EC 1.13.11.3). Catalysed by protocatechuate 3,4-dioxygenase, alpha subunit: pcaG (HV782_007400); protocatechuate 3,4-dioxygenase, beta subunit: pcaH (HV782_007395).
  2-Carboxy-2,5-dihydro-5-oxofuran-2-acetate <=> 2-Oxo-2,3-dihydrofuran-5-acetate. 2-Carboxy-2,5-dihydro-5-oxofuran-2-acetate <=> 2-Oxo-2,3-dihydrofuran-5-acetate + CO2 (R03470, EC 4.1.1.44). Catalysed by 4-carboxymuconolactone decarboxylase: HV782_005215, pcaC (HV782_007420), HV782_012885.
  3'-AMP <=> Adenosine. 3'-AMP + H2O <=> Adenosine + Orthophosphate (R01562, EC 3.1.3.6). Catalysed by 5'/3'-nucleotidase: surE.
  3'-UMP <=> Uridine. 3'-UMP + H2O <=> Uridine + Orthophosphate (R01877, EC 3.1.3.6). Catalysed by 5'/3'-nucleotidase: surE.
  Cyanate <=> Carbamate. Cyanate + H+ + HCO3- <=> CO2 + Carbamate (R03546, EC 4.2.1.104). Catalysed by cyanate lyase: cynS (HV782_012090).
  Carbamate <=> Carbamoyl phosphate. ATP + Carbamate <=> ADP + Carbamoyl phosphate (R01395, EC 2.7.2.2, 6.3.5.5). Catalysed by carbamate kinase: arcC; carbamoyl-phosphate synthase large subunit: carB; carbamoyl-phosphate synthase small subunit: carA.
  Hydrogen selenide <=> Selenophosphoric acid. ATP + Hydrogen selenide + H2O <=> AMP + Selenophosphoric acid + Orthophosphate (R03595, EC 2.7.9.3). Catalysed by selenide, water dikinase: selD (HV782_019245).
  Selenophosphoric acid <=> L-Selenocysteinyl-tRNA(Sec). L-Seryl-tRNA(Sec) + Selenophosphoric acid <=> L-Selenocysteinyl-tRNA(Sec) + Orthophosphate (R08219, EC 2.9.1.1). Catalysed by L-seryl-tRNA(Ser) seleniumtransferase: selA (HV782_014950).
  Glutaminyl-tRNA <=> L-Glutamine. ATP + L-Glutamine + tRNA(Gln) <=> AMP + Diphosphate + Glutaminyl-tRNA (R03652, EC 6.1.1.18). Catalysed by glutaminyl-tRNA synthetase: HV782_018590.
  5,6-Dihydroxyindole <=> Indole-5,6-quinone. 2 5,6-Dihydroxyindole + Oxygen <=> 2 Indole-5,6-quinone + 2 H2O (R04884, EC 1.14.18.1). Catalysed by tyrosinase: HV782_015130, HV782_015135, HV782_017940.
  Aminoacetone <=> Methylglyoxal. Aminoacetone + H2O + Oxygen <=> Methylglyoxal + Ammonia + Hydrogen peroxide (R02529, EC 1.4.3.4). Catalysed by monoamine oxidase: HV782_027260.
  Phylloquinone <=> Phylloquinol. Phylloquinone + NADH + H+ <=> Phylloquinol + NAD+ (R03816, EC 1.6.5.2). Catalysed by NAD(P)H dehydrogenase (quinone): HV782_004600; NAD(P)H dehydrogenase (quinone): wrbA.
  Glutaminyl-tRNA <=> L-Glutamyl-tRNA(Gln). Glutaminyl-tRNA + L-Glutamate + Orthophosphate + ADP <=> L-Glutamyl-tRNA(Gln) + L-Glutamine + ATP + H2O (R03905, EC 6.3.5.7). Catalysed by aspartyl-tRNA(Asn)/glutamyl-tRNA(Gln) amidotransferase subunit A: gatA (HV782_005235); aspartyl-tRNA(Asn)/glutamyl-tRNA(Gln) amidotransferase subunit B: gatB (HV782_005230); aspartyl-tRNA(Asn)/glutamyl-tRNA(Gln) amidotransferase subunit C: gatC (HV782_005240).
  3'-CMP <=> Cytidine. 3'-CMP + H2O <=> Cytidine + Orthophosphate (R02370, EC 3.1.3.6). Catalysed by 5'/3'-nucleotidase: surE.
  2-Hydroxyglutarate <=> 2-Hydroxyglutaryl-CoA. Acetyl-CoA + 2-Hydroxyglutarate <=> Acetate + 2-Hydroxyglutaryl-CoA (R04000, EC 2.8.3.12). Catalysed by glutaconate CoA-transferase, subunit A: HV782_007380; glutaconate CoA-transferase, subunit B: HV782_007385.
  3-Hydroxyisovaleryl-CoA <=> 3-Methylcrotonyl-CoA. 3-Hydroxyisovaleryl-CoA <=> 3-Methylcrotonyl-CoA + H2O (R04137, EC 4.2.1.17). Catalysed by enoyl-CoA hydratase: HV782_015575; 3-hydroxyacyl-CoA dehydrogenase / enoyl-CoA hydratase / 3-hydroxybutyryl-CoA epimerase: HV782_009780; 3-hydroxyacyl-CoA dehydrogenase / enoyl-CoA hydratase / 3-hydroxybutyryl-CoA epimerase / enoyl-CoA isomerase: fadB.
  2-Aminoethylphosphonate <=> Phosphonoacetaldehyde. 2-Aminoethylphosphonate + Pyruvate <=> Phosphonoacetaldehyde + L-Alanine (R04152, EC 2.6.1.37). Catalysed by 2-aminoethylphosphonate-pyruvate transaminase: HV782_018860.
  (2S,3S)-3-Hydroxy-2-methylbutanoyl-CoA <=> 2-Methylacetoacetyl-CoA. (2S,3S)-3-Hydroxy-2-methylbutanoyl-CoA + NAD+ <=> 2-Methylacetoacetyl-CoA + NADH + H+ (R04203, EC 1.1.1.35). Catalysed by 3-hydroxyacyl-CoA dehydrogenase / enoyl-CoA hydratase / 3-hydroxybutyryl-CoA epimerase: HV782_009780; 3-hydroxyacyl-CoA dehydrogenase / enoyl-CoA hydratase / 3-hydroxybutyryl-CoA epimerase / enoyl-CoA isomerase: fadB.
  (2S,3S)-3-Hydroxy-2-methylbutanoyl-CoA <=> 2-Methylbut-2-enoyl-CoA. (2S,3S)-3-Hydroxy-2-methylbutanoyl-CoA <=> 2-Methylbut-2-enoyl-CoA + H2O (R04204, EC 4.2.1.17). Catalysed by enoyl-CoA hydratase: HV782_015575; 3-hydroxyacyl-CoA dehydrogenase / enoyl-CoA hydratase / 3-hydroxybutyryl-CoA epimerase: HV782_009780; 3-hydroxyacyl-CoA dehydrogenase / enoyl-CoA hydratase / 3-hydroxybutyryl-CoA epimerase / enoyl-CoA isomerase: fadB.
  2-Methylbut-2-enoyl-CoA <=> (S)-2-Methylbutanoyl-CoA. (S)-2-Methylbutanoyl-CoA + Acceptor <=> 2-Methylbut-2-enoyl-CoA + Reduced acceptor (R03172, EC 1.3.8.1, 1.3.8.7). Catalysed by butyryl-CoA dehydrogenase: HV782_015580; acyl-CoA dehydrogenase: HV782_010240, HV782_018690.
  5-Hydroxykynurenamine <=> 4,6-Dihydroxyquinoline. 5-Hydroxykynurenamine + H2O + Oxygen <=> 4,6-Dihydroxyquinoline + Ammonia + Hydrogen peroxide + H2O (R04908, EC 1.4.3.4). Catalysed by monoamine oxidase: HV782_027260.
  Se-Methyl-L-selenocysteine <=> Methaneselenol. Se-Methyl-L-selenocysteine + H2O <=> Pyruvate + Ammonia + Methaneselenol (R09366, EC 4.4.1.1). Catalysed by cystathionine gamma-lyase: HV782_012795.
  L-Selenocystathionine <=> Selenohomocysteine. L-Selenocystathionine + H2O <=> Selenohomocysteine + Ammonia + Pyruvate (R04941, EC 4.4.1.13). Catalysed by cysteine-S-conjugate beta-lyase: HV782_014925.
  Selenohomocysteine <=> L-Selenomethionine. Selenohomocysteine + 5-Methyltetrahydropteroyltri-L-glutamate <=> L-Selenomethionine + Tetrahydropteroyltri-L-glutamate (R09365, EC 2.1.1.13, 2.1.1.14). Catalysed by 5-methyltetrahydrofolate--homocysteine methyltransferase: metH; 5-methyltetrahydropteroyltriglutamate--homocysteine methyltransferase: metE.
  L-Selenomethionine <=> Methaneselenol. L-Selenomethionine + H2O <=> Methaneselenol + Ammonia + 2-Oxobutanoate (R04770, EC 4.4.1.1). Catalysed by cystathionine gamma-lyase: HV782_012795.
  L-Selenomethionine <=> Selenomethionyl-tRNA(Met). ATP + L-Selenomethionine + tRNA(Met) <=> AMP + Diphosphate + Selenomethionyl-tRNA(Met) (R04773, EC 6.1.1.10). Catalysed by methionyl-tRNA synthetase: HV782_017065, metG (HV782_023060).
  Guanosine 3'-phosphate <=> Guanosine. Guanosine 3'-phosphate + H2O <=> Guanosine + Orthophosphate (R02148, EC 3.1.3.6). Catalysed by 5'/3'-nucleotidase: surE.
  trans-3-Chloroallyl aldehyde <=> trans-3-Chloro-2-propene-1-ol. trans-3-Chloro-2-propene-1-ol + NAD+ <=> trans-3-Chloroallyl aldehyde + NADH + H+ (R05233, EC 1.1.1.1). Catalysed by S-(hydroxymethyl)glutathione dehydrogenase / alcohol dehydrogenase: HV782_006695; alcohol dehydrogenase, propanol-preferring: HV782_014615; alcohol dehydrogenase: yiaY.
  cis-3-Chloroallyl aldehyde <=> cis-3-Chloro-2-propene-1-ol. cis-3-Chloro-2-propene-1-ol + NAD+ <=> cis-3-Chloroallyl aldehyde + NADH + H+ (R05234, EC 1.1.1.1). Catalysed by S-(hydroxymethyl)glutathione dehydrogenase / alcohol dehydrogenase: HV782_006695; alcohol dehydrogenase, propanol-preferring: HV782_014615; alcohol dehydrogenase: yiaY.
  Chloroacetic acid <=> Glycolate. Chloroacetic acid + H2O <=> Glycolate + Hydrochloric acid (R05287, EC 3.8.1.3). Catalysed by haloacetate dehalogenase: HV782_020025.
  D-Galactarate <=> 5-Dehydro-4-deoxy-D-glucarate. D-Galactarate <=> 5-Dehydro-4-deoxy-D-glucarate + H2O (R05608, EC 4.2.1.42). Catalysed by galactarate dehydratase: garD (HV782_005200).
  Cobalt-precorrin 3 <=> Cobalt-precorrin 4. Cobalt-precorrin 3 + S-Adenosyl-L-methionine <=> Cobalt-precorrin 4 + S-Adenosyl-L-homocysteine (R05809, EC 2.1.1.131). Catalysed by cobalt-precorrin 5A hydrolase / cobalt-factor III methyltransferase / precorrin-3B C17-methyltransferase: cobJ.
  L-Allothreonine <=> Glycine. L-Allothreonine <=> Glycine + Acetaldehyde (R06171, EC 4.1.2.48). Catalysed by threonine aldolase: ltaE, HV782_026895.
  Ethanol <=> Acetaldehyde. Ethanol + Ubiquinone <=> Acetaldehyde + Ubiquinol (R09479, EC 1.1.5.5). Catalysed by alcohol dehydrogenase (quinone), cytochrome c subunit: HV782_001460, HV782_017025.
  Linamarin <=> Acetone cyanohydrin. Linamarin + H2O <=> Acetone cyanohydrin + beta-D-Glucose (R10040, EC 3.2.1.21). Catalysed by beta-glucosidase: bglX.
  Propane-1,2-diol <=> Hydroxyacetone. Propane-1,2-diol + NAD+ <=> Hydroxyacetone + NADH + H+ (R10717, EC 1.1.1.6). Catalysed by glycerol dehydrogenase: HV782_014670.
  (2-Amino-1-hydroxyethyl)phosphonate <=> Glycine. (2-Amino-1-hydroxyethyl)phosphonate + Oxygen <=> Glycine + Orthophosphate (R10722, EC 1.13.11.78). Catalysed by 2-amino-1-hydroxyethylphosphonate dioxygenase (glycine-forming): HV782_027640.
  L-Allothreonine <=> L-2-Amino-3-oxobutanoic acid. L-Allothreonine + NADP+ <=> L-2-Amino-3-oxobutanoic acid + NADPH + H+ (R10851, EC 1.1.1.381). Catalysed by 3-hydroxy acid dehydrogenase / malonic semialdehyde reductase: HV782_003800.
  (S)-2-Aminobutanoate <=> 2-Oxobutanoate. (S)-2-Aminobutanoate + 2-Oxoglutarate <=> 2-Oxobutanoate + L-Glutamate (R10991, EC 2.6.1.42). Catalysed by branched-chain amino acid aminotransferase: HV782_017970.
  (S)-2-Aminobutanoate <=> gamma-L-Glutamyl-L-2-aminobutyrate. ATP + L-Glutamate + (S)-2-Aminobutanoate <=> ADP + Orthophosphate + gamma-L-Glutamyl-L-2-aminobutyrate (R10993, EC 6.3.2.2). Catalysed by glutamate---cysteine ligase: gshA.
  gamma-L-Glutamyl-L-2-aminobutyrate <=> Ophthalmate. ATP + gamma-L-Glutamyl-L-2-aminobutyrate + Glycine <=> ADP + Orthophosphate + Ophthalmate (R10994, EC 6.3.2.3). Catalysed by glutathione synthase: gshB.
  H. pylori KDO2-lipid IVA <=> Stearoyl-KDO2-lipid IVA. Octadecanoyl-[acyl-carrier protein] + H. pylori KDO2-lipid IVA <=> Stearoyl-KDO2-lipid IVA + Acyl-carrier protein (R12193, EC 2.3.1.-). Catalysed by Kdo2-lipid IVA lauroyltransferase/acyltransferase: HV782_001085, HV782_009520.
  Acyl-[acyl-carrier protein] <=> Acyl phosphate. Acyl-[acyl-carrier protein] + Orthophosphate <=> Acyl phosphate + Acyl-carrier protein (R12240, EC 2.3.1.274). Catalysed by phosphate acyltransferase: plsX (HV782_021210).
  Daidzin <=> Daidzein. Daidzin + H2O <=> Daidzein + beta-D-Glucose (R13051, EC 3.2.1.21). Catalysed by beta-glucosidase: bglX.
  2-Aminoethylphosphonate <=> Phosphonoacetaldehyde. 2-Aminoethylphosphonate + Oxygen + H2O <=> Phosphonoacetaldehyde + Ammonia + Hydrogen peroxide (R13389, EC 1.5.3.27). Catalysed by 2-(methylaminoethyl)phosphonate oxidase: HV782_027645.
  Acyl-[acyl-carrier protein] + Malonyl-[acyl-carrier protein] <=> 3-Oxoacyl-[acyl-carrier protein] + CO2 + Acyl-carrier protein (R02768, EC 2.3.1.179, 2.3.1.41). Catalysed by 3-oxoacyl-[acyl-carrier-protein] synthase I: fabB; 3-oxoacyl-[acyl-carrier-protein] synthase II: HV782_004555, fabF.

Other genes on the map:
  ccoN (HV782_010315): cytochrome-c oxidase, cbb3-type subunit I [K00404; EC 7.1.1.9]
  ccoN (HV782_010335): cytochrome-c oxidase, cbb3-type subunit I [K00404; EC 7.1.1.9]
  ccoN (HV782_016175): cytochrome-c oxidase, cbb3-type subunit I [K00404; EC 7.1.1.9]
  ccoO (HV782_010310): cytochrome-c oxidase, cbb3-type subunit II [K00405]
  ccoO (HV782_010330): cytochrome-c oxidase, cbb3-type subunit II [K00405]
  ccoP (HV782_010300): cytochrome-c oxidase, cbb3-type subunit III [K00406]
  ccoP (HV782_010320): cytochrome-c oxidase, cbb3-type subunit III [K00406]
  HV782_010305: CcoQ/FixQ family Cbb3-type cytochrome c oxidase assembly chaperone [K00407]
  HV782_010325: cbb3-type cytochrome c oxidase subunit 3 [K00407]
  petA (HV782_024145): ubiquinol-cytochrome c reductase iron-sulfur subunit [K00411; EC 7.1.1.8]
  HV782_024140: cytochrome bc complex cytochrome b subunit [K00412]
  HV782_024135: cytochrome c1 [K00413]
  HV782_002005: fatty acid desaturase [K00507; EC 1.14.19.1]
  atpB (HV782_000970): F0F1 ATP synthase subunit A [K02108]
  HV782_000960: F0F1 ATP synthase subunit B [K02109]
  atpE (HV782_000965): F0F1 ATP synthase subunit C [K02110]
  atpA (HV782_000950): F0F1 ATP synthase subunit alpha [K02111; EC 7.1.2.2, 7.2.2.1]
  atpD (HV782_000940): F0F1 ATP synthase subunit beta [K02112; EC 7.1.2.2, 7.2.2.1]
  HV782_000955: F0F1 ATP synthase subunit delta [K02113]
  HV782_000935: F0F1 ATP synthase subunit epsilon [K02114]
  atpG (HV782_000945): F0F1 ATP synthase subunit gamma [K02115]
  HV782_001405: cytochrome c oxidase assembly protein [K02258]
  ctaD (HV782_001410): cytochrome c oxidase subunit I [K02274; EC 7.1.1.9]
  coxB (HV782_001415): cytochrome c oxidase subunit II [K02275; EC 7.1.1.9]
  HV782_001400: cytochrome c oxidase subunit 3 [K02276; EC 7.1.1.9]
  cyoC (HV782_023895): cytochrome o ubiquinol oxidase subunit III [K02299]
  cyoD (HV782_023890): cytochrome o ubiquinol oxidase subunit IV [K02300]
  waaC (HV782_003265): lipopolysaccharide heptosyltransferase I [K02841; EC 2.4.99.23]
  waaF (HV782_003260): lipopolysaccharide heptosyltransferase II [K02843; EC 2.4.99.24]
  HV782_003270: glycosyltransferase family 4 protein [K02844; EC 2.4.1.-]
  rfaP (HV782_003275): lipopolysaccharide core heptose(I) kinase RfaP [K02848; EC 2.7.1.235]
  HV782_024075: penicillin-binding protein 2 [K03587; EC 3.4.16.4]
  mtgA (HV782_027485): monofunctional biosynthetic peptidoglycan transglycosylase [K03814; EC 2.4.99.28]
  HV782_024910: NAD(P)/FAD-dependent oxidoreductase [K03885; EC 1.6.5.9]
  mrcB (HV782_024705): penicillin-binding protein 1B [K05365; EC 2.4.99.28, 3.4.16.4]
  HV782_003060: penicillin-binding protein 1A [K05366; EC 2.4.99.28, 3.4.16.4]
  mrdA (HV782_019915): penicillin-binding protein 2 [K05515; EC 3.4.16.4]
  mrdA (HV782_025640): penicillin-binding protein 2 [K05515; EC 3.4.16.4]
  HV782_025620: D-alanyl-D-alanine carboxypeptidase [K07258; EC 3.4.16.4]
  dacB (HV782_010140): D-alanyl-D-alanine carboxypeptidase/D-alanyl-D-alanine-endopeptidase [K07259; EC 3.4.16.4, 3.4.21.-]
  HV782_018180: cytochrome c family protein [K08738]
  HV782_022910: cache domain-containing protein [K08738]
  HV782_010465: SidA/IucD/PvdA family monooxygenase [K10531; EC 1.14.13.195, 1.14.13.196]
  HV782_017075: lysine N(6)-hydroxylase/L-ornithine N(5)-oxygenase family protein [K10531; EC 1.14.13.195, 1.14.13.196]
  HV782_022325: AGE family epimerase/isomerase [K18479; EC 5.3.1.31]
  HV782_027615: haloacid dehalogenase-like hydrolase [K21830; EC 3.1.3.75]

This pathway is Metabolic pathways - Pseudomonas monsensis.
KEGG pathway pmoe01100

Modules complete in this genome:
  Valine/isoleucine biosynthesis, pyruvate => valine / 2-oxobutanoate => isoleucine (M00019)
  Serine biosynthesis, glycerate-3P => serine (M00020)
  Cysteine biosynthesis, serine => cysteine (M00021)
  Shikimate pathway, phosphoenolpyruvate + erythrose-4P => chorismate (M00022)
  Tryptophan biosynthesis, chorismate => tryptophan (M00023)
  Phenylalanine biosynthesis, chorismate => phenylpyruvate => phenylalanine (M00024)
  Riboflavin biosynthesis, plants and bacteria, GTP => riboflavin/FMN/FAD (M00125)
  Tetrahydrofolate biosynthesis, GTP => THF (M00126)
  Histidine biosynthesis, PRPP => histidine (M00026)
  Ornithine biosynthesis, glutamate => ornithine (M00028)
  Methionine degradation (M00035)
  Pyrimidine degradation, uracil => beta-alanine, thymine => 3-aminoisobutanoate (M00046)
  De novo purine biosynthesis, PRPP + glutamine => IMP (M00048)
  Adenine ribonucleotide biosynthesis, IMP => ADP,ATP (M00049)
  Guanine ribonucleotide biosynthesis, IMP => GDP,GTP (M00050)
  Pyrimidine ribonucleotide biosynthesis, UMP => UDP/UTP,CDP/CTP (M00052)
  Cytochrome c oxidase, cbb3-type (M00156)
  Deoxyribonucleotide biosynthesis, ADP/GDP/CDP/UDP => dATP/dGTP/dCTP/dUTP (M00053)
  Methionine salvage pathway (M00034)
  Leucine degradation, leucine => acetoacetate + acetyl-CoA (M00036)
  Tyrosine biosynthesis, chorismate => arogenate => tyrosine (M00040)
  beta-Oxidation, acyl-CoA synthesis (M00086)
  Polyamine biosynthesis, arginine => agmatine => putrescine => spermidine (M00133)
  CMP-KDO biosynthesis, ribulose-5P => CMP-KDO (M00063)
  Cysteine biosynthesis, homocysteine + serine => cysteine (M00338)
  Tyrosine degradation, tyrosine => homogentisate (M00044)
  Histidine degradation, histidine => N-formiminoglutamate => glutamate (M00045)
  NADH:quinone oxidoreductase, prokaryotes (M00144)
  Succinate dehydrogenase, prokaryotes (M00149)
  Citrate cycle, first carbon oxidation, oxaloacetate => 2-oxoglutarate (M00010)
  Citrate cycle, second carbon oxidation, 2-oxoglutarate => oxaloacetate (M00011)
  Glycolysis, core module involving three-carbon compounds (M00002)
  Gluconeogenesis, oxaloacetate => fructose-6P (M00003)
  Pentose phosphate pathway (Pentose phosphate cycle) (M00004)
  PRPP biosynthesis, ribose-5P => PRPP (M00005)
  Pentose phosphate pathway, oxidative phase, glucose-6P => ribulose-5P (M00006)
  NAD biosynthesis, aspartate => quinolinate => NAD (M00115)
  Ubiquinone biosynthesis, prokaryotes, chorismate (+ polyprenyl-PP) => ubiquinol (M00117)
  Glutathione biosynthesis, glutamate => glutathione (M00118)
  Pantothenate biosynthesis, valine/L-aspartate => pantothenate (M00119)
  Pentose phosphate pathway, non-oxidative phase, fructose-6P => ribose-5P (M00007)
  Entner-Doudoroff pathway, glucose-6P => glyceraldehyde-3P + pyruvate (M00008)
  Citrate cycle (TCA cycle, Krebs cycle) (M00009)
  Proline biosynthesis, glutamate => proline (M00015)
  Lysine biosynthesis, succinyl-DAP pathway, aspartate => lysine (M00016)
  Threonine biosynthesis, aspartate => homoserine => threonine (M00018)
  Coenzyme A biosynthesis, pantothenate => CoA (M00120)
  Heme biosynthesis, plants and bacteria, glutamate => heme (M00121)
  Cobalamin biosynthesis, cobyrinate a,c-diamide => cobalamin (M00122)
  Biotin biosynthesis, pimeloyl-ACP/CoA => biotin (M00123)
  Pyridoxal phosphate biosynthesis, erythrose-4P => pyridoxal-P (M00124)
  Assimilatory sulfate reduction, sulfate => H2S (M00176)
  Cytochrome bc1 complex respiratory unit (M00151)
  Cytochrome c oxidase, prokaryotes (M00155)
  UDP-Glc biosynthesis, Glc => UDP-Glc (M00549)
  Galactonate degradation, De Ley-Doudoroff pathway, galactonate => glycerate-3P (M00552)
  Betaine biosynthesis, choline => betaine (M00555)
  Glycine cleavage system (M00621)
  Und-P-alpha-L-Ara4N biosynthesis, UDP-Glc => UDP-L-Ara4FN => Und-P-alpha-L-Ara4N (M00761)
  Cytochrome o ubiquinol oxidase (M00417)
  Assimilatory nitrate reduction, nitrate => ammonia (M00531)
  Isoleucine biosynthesis, threonine => 2-oxobutanoate => isoleucine (M00570)
  Pimeloyl-ACP biosynthesis, BioC-BioH pathway, malonyl-ACP => pimeloyl-ACP (M00572)
  F-type ATPase, prokaryotes and chloroplasts (M00157)
  Leucine biosynthesis, 2-oxoisovalerate => 2-oxoisocaproate (M00432)
  Fatty acid biosynthesis, initiation (M00082)
  Fatty acid biosynthesis, elongation (M00083)
  Pyruvate oxidation, pyruvate => acetyl-CoA (M00307)
  beta-Oxidation (M00087)
  Phosphatidylethanolamine (PE) biosynthesis, PA => PS => PE (M00093)
  Arginine biosynthesis, ornithine => arginine (M00844)
  Siroheme biosynthesis, glutamyl-tRNA => siroheme (M00846)
  dTDP-L-Rha biosynthesis, Glc-1P => dTDP-L-Rha (M00793)
  Arginine succinyltransferase pathway, arginine => glutamate (M00879)
  Lipoic acid biosynthesis, plants and bacteria, octanoyl-ACP => dihydrolipoyl-E2/H (M00881)
  Molybdenum cofactor biosynthesis, GTP => molybdenum cofactor (M00880)
  Pyrimidine deoxyribonucleotide biosynthesis, UDP => dTTP (M00938)
  Betaine degradation, bacteria, betaine => pyruvate (M00975)
  D-Arginine racemization, D-arginine => L-arginine (M00947)
  Hydroxyproline degradation, trans-4-hydroxy-L-proline => 2-oxoglutarate (M00948)
  Proline degradation, proline => glutamate (M00970)
  Lysine degradation, bacteria, L-lysine => glutarate => succinate/acetyl-CoA (M00957)
  Guanine ribonucleotide degradation, GMP => Urate (M00959)
  UDP-GlcNAc biosynthesis, prokaryotes, Fru-6P => UDP-GlcNAc (M00909)
  Adenine ribonucleotide degradation, AMP => Urate (M00958)
  UDP-MurNAc biosynthesis, Fru-6P => UDP-MurNAc (M00995)
  PreQ1 biosynthesis, GTP => 7-Aminomethyl-7-deazaguanine (M00988)
  UDP-GlcA/GalA biosynthesis, UDP-Glc => UDP-GlcA => UDP-GalA (M00999)
  GDP-D-Rha4N biosynthesis, Fru-6P => GDP-D-Rha4N (M01006)
  UDP-QuiNAc biosynthesis, UDP-GlcNAc => UDP-QuiNAc (M01009)
  UDP-MurNAc biosynthesis, anhMurNAc => UDP-MurNAc (M00996)
  Methylcitrate cycle (M00982)
  GDP-Man biosynthesis, Fru-6P => GDP-Man (M01000)
  GDP-6-deoxy-Tal biosynthesis, GDP-Man => GDP-6-deoxy-Tal (M01019)
